A KEGG organism pathway
Organism: Vibrio paracholerae (Prokaryotes > Bacteria > other Gammaproteobacteria > Vibrio)
Genes are placed on KEGG's reference pathway by orthology. The organism may not use every step.

[Reaction sequence 1]
(1) D-Fructose 6-phosphate => D-Glucosamine 6-phosphate. L-Glutamine + D-Fructose 6-phosphate <=> L-Glutamate + D-Glucosamine 6-phosphate (R00768, EC 2.6.1.16). Catalysed by glutamine---fructose-6-phosphate transaminase (isomerizing): glmS (SA104470976_02214).
(2) D-Glucosamine 6-phosphate => alpha-D-Glucosamine 1-phosphate. alpha-D-Glucosamine 1-phosphate <=> D-Glucosamine 6-phosphate (R02060, EC 5.4.2.10). Catalysed by phosphoglucosamine mutase: glmM (SA104470976_02089).
(3) alpha-D-Glucosamine 1-phosphate => N-Acetyl-alpha-D-glucosamine 1-phosphate. Acetyl-CoA + alpha-D-Glucosamine 1-phosphate <=> CoA + N-Acetyl-alpha-D-glucosamine 1-phosphate (R05332, EC 2.3.1.157). Catalysed by bifunctional UDP-N-acetylglucosamine pyrophosphorylase / glucosamine-1-phosphate N-acetyltransferase: glmU_1 (SA104470976_02696).
(4) N-Acetyl-alpha-D-glucosamine 1-phosphate => UDP-N-acetyl-alpha-D-glucosamine. UTP + N-Acetyl-alpha-D-glucosamine 1-phosphate <=> Diphosphate + UDP-N-acetyl-alpha-D-glucosamine (R00416, EC 2.7.7.23). Catalysed by bifunctional UDP-N-acetylglucosamine pyrophosphorylase / glucosamine-1-phosphate N-acetyltransferase: glmU_1.
(5) UDP-N-acetyl-alpha-D-glucosamine => UDP-N-acetyl-3-(1-carboxyvinyl)-D-glucosamine. Phosphoenolpyruvate + UDP-N-acetyl-alpha-D-glucosamine <=> UDP-N-acetyl-3-(1-carboxyvinyl)-D-glucosamine + Orthophosphate (R00660, EC 2.5.1.7). Catalysed by UDP-N-acetylglucosamine 1-carboxyvinyltransferase: murA (SA104470976_00308).
(6) UDP-N-acetyl-3-(1-carboxyvinyl)-D-glucosamine => UDP-N-acetylmuramate. UDP-N-acetylmuramate + NAD+ <=> UDP-N-acetyl-3-(1-carboxyvinyl)-D-glucosamine + NADH + H+ (R03191, EC 1.3.1.98). Catalysed by UDP-N-acetylmuramate dehydrogenase: murB (SA104470976_02409). Alternatively: UDP-N-acetylmuramate + NADP+ <=> UDP-N-acetyl-3-(1-carboxyvinyl)-D-glucosamine + NADPH + H+ (R03192, EC 1.3.1.98). Catalysed by UDP-N-acetylmuramate dehydrogenase: murB.

[Reaction sequence 2]
(1) Sedoheptulose 7-phosphate <=> D-glycero-beta-D-manno-Heptose 7-phosphate (R05645, EC 5.3.1.28). Catalysed by D-sedoheptulose 7-phosphate isomerase: gmhA (SA104470976_00581).
(2) D-glycero-beta-D-manno-Heptose 7-phosphate => D-glycero-beta-D-manno-Heptose 1,7-bisphosphate. ATP + D-glycero-beta-D-manno-Heptose 7-phosphate <=> ADP + D-glycero-beta-D-manno-Heptose 1,7-bisphosphate (R05646, EC 2.7.1.167). Catalysed by D-beta-D-heptose 7-phosphate kinase / D-beta-D-heptose 1-phosphate adenosyltransferase: hldE (SA104470976_00389).
(3) D-glycero-beta-D-manno-Heptose 1,7-bisphosphate => D-glycero-beta-D-manno-Heptose 1-phosphate. D-glycero-beta-D-manno-Heptose 1,7-bisphosphate + H2O <=> D-glycero-beta-D-manno-Heptose 1-phosphate + Orthophosphate (R05647, EC 3.1.3.82). Catalysed by D-glycero-D-manno-heptose 1,7-bisphosphate phosphatase: gmhB (SA104470976_01859).
(4) D-glycero-beta-D-manno-Heptose 1-phosphate => ADP-D-glycero-beta-D-manno-heptose. ATP + D-glycero-beta-D-manno-Heptose 1-phosphate <=> Diphosphate + ADP-D-glycero-beta-D-manno-heptose (R05644, EC 2.7.7.70). Catalysed by D-beta-D-heptose 7-phosphate kinase / D-beta-D-heptose 1-phosphate adenosyltransferase: hldE.
(5) ADP-D-glycero-beta-D-manno-heptose <=> ADP-L-glycero-beta-D-manno-heptose (R05176, EC 5.1.3.20). Catalysed by ADP-L-glycero-D-manno-heptose 6-epimerase: rfaD (SA104470976_02502).

[Reaction sequence 3]
(1) D-Ribulose 5-phosphate => D-Arabinose 5-phosphate. D-Arabinose 5-phosphate <=> D-Ribulose 5-phosphate (R01530, EC 5.3.1.13). Catalysed by arabinose-5-phosphate isomerase: kdsD (SA104470976_00300).
(2) D-Arabinose 5-phosphate => 3-Deoxy-D-manno-octulosonate 8-phosphate. 3-Deoxy-D-manno-octulosonate 8-phosphate + Orthophosphate <=> Phosphoenolpyruvate + D-Arabinose 5-phosphate + H2O (R03254, EC 2.5.1.55). Catalysed by 2-dehydro-3-deoxyphosphooctonate aldolase (KDO 8-P synthase): kdsA (SA104470976_00649).
(3) 3-Deoxy-D-manno-octulosonate 8-phosphate => 3-Deoxy-D-manno-octulosonate. 3-Deoxy-D-manno-octulosonate 8-phosphate + H2O <=> 3-Deoxy-D-manno-octulosonate + Orthophosphate (R03350, EC 3.1.3.45). Catalysed by 3-deoxy-D-manno-octulosonate 8-phosphate phosphatase (KDO 8-P phosphatase): kdsC (SA104470976_00299).
(4) 3-Deoxy-D-manno-octulosonate => CMP-3-deoxy-D-manno-octulosonate. CTP + 3-Deoxy-D-manno-octulosonate <=> Diphosphate + CMP-3-deoxy-D-manno-octulosonate (R03351, EC 2.7.7.38). Catalysed by 3-deoxy-manno-octulosonate cytidylyltransferase (CMP-KDO synthetase): kdsB (SA104470976_01588), kpsU (SA104470976_02490).

[Reaction sequence 4]
(1) UDP-N-acetyl-alpha-D-glucosamine => UDP-2-acetamido-4-dehydro-2,6-dideoxyglucose. UDP-N-acetyl-alpha-D-glucosamine <=> UDP-2-acetamido-4-dehydro-2,6-dideoxyglucose + H2O (R10266, EC 4.2.1.135). Catalysed by UDP-N-acetylglucosamine 4,6-dehydratase: capD (SA104470976_02471).
(2) UDP-2-acetamido-4-dehydro-2,6-dideoxyglucose => UDP-2-acetamido-2,6-dideoxy-alpha-D-glucose. UDP-2-acetamido-4-dehydro-2,6-dideoxyglucose + NADPH + H+ <=> UDP-2-acetamido-2,6-dideoxy-alpha-D-glucose + NADP+ (R12556, EC 1.1.1.426). Catalysed by UDP-N-acetyl-alpha-D-quinovosamine dehydrogenase: SA104470976_02473. Alternatively: UDP-2-acetamido-4-dehydro-2,6-dideoxyglucose + NADH + H+ <=> UDP-2-acetamido-2,6-dideoxy-alpha-D-glucose + NAD+ (R12760, EC 1.1.1.426). Catalysed by UDP-N-acetyl-alpha-D-quinovosamine dehydrogenase: SA104470976_02473.

[Reaction sequence 5]
(1) alpha-D-Galactose => alpha-D-Galactose 1-phosphate. ATP + alpha-D-Galactose <=> ADP + alpha-D-Galactose 1-phosphate (R01092, EC 2.7.1.6). Catalysed by galactokinase: galK (SA104470976_01320).
(2) alpha-D-Galactose 1-phosphate => UDP-alpha-D-galactose. UDP-glucose + alpha-D-Galactose 1-phosphate <=> D-Glucose 1-phosphate + UDP-alpha-D-galactose (R00955, EC 2.7.7.12). Catalysed by UDPglucose--hexose-1-phosphate uridylyltransferase: galT_1 (SA104470976_01321), galT_2 (SA104470976_03553).

[Reaction sequence 6]
(1) UDP-N-acetyl-alpha-D-glucosamine <=> UDP-N-acetyl-D-mannosamine (R00420, EC 5.1.3.14). Catalysed by UDP-N-acetylglucosamine 2-epimerase (non-hydrolysing): wecB (SA104470976_01848).
(2) UDP-N-acetyl-D-mannosamine => UDP-N-acetyl-D-mannosaminouronate. UDP-N-acetyl-D-mannosamine + 2 NAD+ + H2O <=> UDP-N-acetyl-D-mannosaminouronate + 2 NADH + 2 H+ (R03317, EC 1.1.1.336). Catalysed by UDP-N-acetyl-D-mannosaminuronic acid dehydrogenase: wecC (SA104470976_01847).

[Reaction sequence 7 (genes listed for only part of it)]
(1) alpha-D-Glucose => alpha-D-Glucose 6-phosphate. Reaction R01786 or R02189. No gene is listed for this step.
(2) alpha-D-Glucose 6-phosphate => D-Glucose 1-phosphate. D-Glucose 1-phosphate <=> alpha-D-Glucose 6-phosphate (R00959, EC 5.4.2.2). Catalysed by phosphoglucomutase: pgm_1 (SA104470976_00719).
(3) D-Glucose 1-phosphate => UDP-glucose. UTP + D-Glucose 1-phosphate <=> Diphosphate + UDP-glucose (R00289, EC 2.7.7.9). Catalysed by UTP--glucose-1-phosphate uridylyltransferase: galU (SA104470976_02319).

[Reaction sequence 8 (genes listed for only part of it)]
(1) Sedoheptulose 7-phosphate <=> D-glycero-alpha-D-manno-Heptose 7-phosphate (R09769, EC 5.3.1.28). Catalysed by D-sedoheptulose 7-phosphate isomerase: gmhA.
(2) D-glycero-alpha-D-manno-Heptose 7-phosphate => D-glycero-alpha-D-manno-Heptose 1,7-bisphosphate. Reaction R09770. No gene is listed for this step.
(3) D-glycero-alpha-D-manno-Heptose 1,7-bisphosphate => D-glycero-alpha-D-manno-Heptose 1-phosphate. D-glycero-alpha-D-manno-Heptose 1,7-bisphosphate + H2O <=> D-glycero-alpha-D-manno-Heptose 1-phosphate + Orthophosphate (R09771, EC 3.1.3.83). Catalysed by D-glycero-D-manno-heptose 1,7-bisphosphate phosphatase: gmhB.
(4) D-glycero-alpha-D-manno-Heptose 1-phosphate => GDP-D-glycero-alpha-D-manno-heptose. Reaction R09772. No gene is listed for this step.

[Reaction sequence 9 (genes listed for only part of it)]
(1) D-Fructose 6-phosphate <=> D-Mannose 6-phosphate. D-Mannose 6-phosphate <=> D-Fructose 6-phosphate (R00772, EC 5.3.1.8). Catalysed by mannose-6-phosphate isomerase: manA (SA104470976_01543).
(2) D-Mannose 6-phosphate <=> D-Mannose 1-phosphate (R01818, EC 5.4.2.8). Catalysed by phosphomannomutase: pgcA (SA104470976_02932).
(3) D-Mannose 1-phosphate => GDP-mannose. Reaction R00885. No gene is listed for this step.

[Further reactions]
* UDP-N-acetyl-alpha-D-glucosamine => UDP-2-acetamido-2,6-dideoxy-beta-L-arabino-hexos-4-ulose. UDP-N-acetyl-alpha-D-glucosamine <=> UDP-2-acetamido-2,6-dideoxy-beta-L-arabino-hexos-4-ulose + H2O (R09697, EC 4.2.1.115). Catalysed by UDP-N-acetylglucosamine 4,6-dehydratase: pseB (SA104470976_02489).
* Pseudaminic acid => CMP-pseudaminic acid. Pseudaminic acid + CTP <=> CMP-pseudaminic acid + Diphosphate (R09843, EC 2.7.7.81). Catalysed by pseudaminic acid cytidylyltransferase: pseF (SA104470976_02487).
* 1,6-Anhydro-N-acetyl-beta-muramate => N-Acetylmuramic acid 6-phosphate. ATP + 1,6-Anhydro-N-acetyl-beta-muramate + H2O <=> ADP + N-Acetylmuramic acid 6-phosphate (R12755, EC 2.7.1.170). Catalysed by anhydro-N-acetylmuramic acid kinase: anmK (SA104470976_02038).
* UDP-glucose => UDP-glucuronate. UDP-glucose + H2O + 2 NAD+ <=> UDP-glucuronate + 2 NADH + 2 H+ (R00286, EC 1.1.1.22). Catalysed by UDPglucose 6-dehydrogenase: ugd (SA104470976_03520).
* N-Acetyl-D-glucosamine => N-Acetyl-D-glucosamine 6-phosphate. ATP + N-Acetyl-D-glucosamine <=> ADP + N-Acetyl-D-glucosamine 6-phosphate (R01201, EC 2.7.1.59). Catalysed by N-acetylglucosamine kinase: nagK (SA104470976_01266).
* UDP-glucose <=> UDP-alpha-D-galactose (R00291, EC 5.1.3.2). Catalysed by UDP-glucose 4-epimerase: galE (SA104470976_03515).
* D-Glucose 1-phosphate => ADP-glucose. ATP + D-Glucose 1-phosphate <=> Diphosphate + ADP-glucose (R00948, EC 2.7.7.27). Catalysed by glucose-1-phosphate adenylyltransferase: glgC_1 (SA104470976_01454), glgC_2 (SA104470976_03451).
* alpha-D-Glucose 6-phosphate <=> D-Fructose 6-phosphate (R13199, EC 5.3.1.9). Catalysed by glucose-6-phosphate isomerase: pgi (SA104470976_02343).
* D-Fructose => D-Fructose 6-phosphate. ATP + D-Fructose <=> ADP + D-Fructose 6-phosphate (R00760, EC 2.7.1.4). Catalysed by fructokinase: cscK (SA104470976_03418).

Name of this pathway: Biosynthesis of nucleotide sugars - Vibrio paracholerae
KEGG pathway vpl01250
Class: Pathway map

[Modules complete in this genome]
* CMP-KDO biosynthesis, ribulose-5P => CMP-KDO (M00063)
* ADP-LDmanHep biosynthesis, sedoheptulose-7P => ADP-LDmanHep (M00064)
* UDP-Gal biosynthesis, Gal => UDP-Gal (M00554)
* UDP-GlcNAc biosynthesis, prokaryotes, Fru-6P => UDP-GlcNAc (M00909)
* UDP-MurNAc biosynthesis, Fru-6P => UDP-MurNAc (M00995)
* UDP-QuiNAc biosynthesis, UDP-GlcNAc => UDP-QuiNAc (M01009)
* UDP-ManNAcA biosynthesis, UDP-GlcNAc => UDP-ManNAcA (M01014)
